Glycerolipid metabolism in Ligilactobacillus salivarius
Subsystem of Lactobacillus salivarius strain KLA006 (Tjmoutinho/Lactobacillus), a genome-scale metabolic model of Ligilactobacillus salivarius. It holds 4 reactions and 6 genes.
The model file names no subsystems; reactions are grouped by the subsystem or pathway that their identifiers have in BiGG, VMH, KEGG or MetaCyc, so a group may be only a fragment of its pathway.

1. glycerol:NAD+ 2-oxidoreductase, EC 1.1.1.6
   NAD + Glycerol ⇌ NADH + H+ + Glycerone  (cytosol)
   Genes: 1624__SBML_DOTWSBML_DOT__peg_._2464 or 1624__SBML_DOTWSBML_DOT__peg_._2464

2. ATP:glycerone phosphotransferase, EC 2.7.1.29
   ATP + Glycerone ⇌ ADP + H+ + Glycerone-phosphate  (cytosol)
   Genes: 1624__SBML_DOTWSBML_DOT__peg_._1289

3. ATP:glycerol 3-phosphotransferase, EC 2.7.1.30
   ATP + Glycerol ⇌ ADP + H+ + Glycerol-3-phosphate  (cytosol)
   Genes: 1624__SBML_DOTWSBML_DOT__peg_._1129

4. Glycerol:NAD+ oxidoreductase, EC 1.1.1.-, 1.1.1.1, 1.1.1.21
   NAD + Glycerol ⇌ NADH + H+ + D-Glyceraldehyde  (cytosol)
   Genes: 1624__SBML_DOTWSBML_DOT__peg_._1446 or 1624__SBML_DOTWSBML_DOT__peg_._1580 or 1624__SBML_DOTWSBML_DOT__peg_._2268